bin40.mdl (vicru93/Community-scale-metabolic-modelling-in-AD): Lysine biosynthesis
Organism: an organism or community that the file does not name
10 reactions and 17 genes.
The model file names no subsystems; reactions are grouped by the subsystem or pathway that their identifiers have in BiGG, VMH, KEGG or MetaCyc, so a group may be only a fragment of its pathway.

- ATP + meso-2,6-Diaminopimelate + UDP-N-acetylmuramoyl-L-alanyl-D-glutamate -> ADP + Phosphate + H+ + UDP-N-acetylmuramoyl-L-alanyl-D-gamma-glutamyl-meso-2-6-diaminopimelate in the cytosol. UDP-N-acetylmuramoyl-L-alanyl-D-glutamate:(L)-meso-2,6-diaminoheptanedioate gamma-ligase (ADP-forming) (EC 6.3.2.13), encoded by bin40.fa_assembly.RAST.CDS.1328_mRNA and bin40.fa_assembly.RAST.CDS.1328.
- ATP + Ala-Ala + UDP-N-acetylmuramoyl-L-alanyl-D-gamma-glutamyl-meso-2-6-diaminopimelate -> ADP + Phosphate + H+ + UDP-N-acetylmuramoyl-L-alanyl-D-glutamyl-6-carboxy-L-lysyl-D-alanyl- D-alanine in the cytosol. UDP-N-acetylmuramoyl-L-alanyl-D-glutamyl-meso-2,6-diaminoheptanedioate:D-alanyl-D-alanine ligase(ADP-forming) (EC 6.3.2.10, 6.3.2.15), encoded by bin40.fa_assembly.RAST.CDS.1049_mRNA and bin40.fa_assembly.RAST.CDS.1049.
- H+ + meso-2,6-Diaminopimelate -> CO2 + L-Lysine in the cytosol. meso-2,6-diaminoheptanedioate carboxy-lyase (L-lysine-forming) (EC 4.1.1.20), encoded by bin40.fa_assembly.RAST.CDS.624_mRNA and bin40.fa_assembly.RAST.CDS.624.
- H2O + N-Succinyl-L-2,6-diaminopimelate <-> Succinate + LL-2,6-Diaminopimelate in the cytosol. N-Succinyl-LL-2,6-diaminoheptanedioate amidohydrolase (EC 3.5.1.18), encoded by bin40.fa_assembly.RAST.CDS.409 and bin40.fa_assembly.RAST.CDS.1032 and bin40.fa_assembly.RAST.CDS.1032_mRNA and bin40.fa_assembly.RAST.CDS.409_mRNA.
- 2-Oxoglutarate + LL-2,6-Diaminopimelate -> H2O + L-Glutamate + H+ + tetrahydrodipicolinate in the cytosol. LL-2,6-diaminoheptanedioate:2-oxoglutarate aminotransferase (EC 2.6.1.83), encoded by bin40.fa_assembly.RAST.CDS.625.
- NADP + tetrahydrodipicolinate <-> NADPH + H+ + Dihydrodipicolinate in the cytosol. 2,3,4,5-Tetrahydrodipicolinate:NADP+ oxidoreductase (EC 1.3.1.26), encoded by bin40.fa_assembly.RAST.CDS.1244 and bin40.fa_assembly.RAST.CDS.1244_mRNA.
- H2O + NADP + tetrahydrodipicolinate <-> NADPH + H+ + (2S,4S)-4-Hydroxy-2,3,4,5-tetrahydrodipicolinate in the cytosol. 2,3,4,5-tetrahydrodipicolinate:NADP+ 4-oxidoreductase, encoded by bin40.fa_assembly.RAST.CDS.1244 and bin40.fa_assembly.RAST.CDS.1244_mRNA.
- H2O + NAD + tetrahydrodipicolinate <-> NADH + H+ + (2S,4S)-4-Hydroxy-2,3,4,5-tetrahydrodipicolinate in the cytosol. 2,3,4,5-tetrahydrodipicolinate:NAD+ 4-oxidoreductase (EC 1.17.1.8), encoded by bin40.fa_assembly.RAST.CDS.1244 and bin40.fa_assembly.RAST.CDS.1244_mRNA.
- Pyruvate + L-Aspartate4-semialdehyde -> H2O + H+ + (2S,4S)-4-Hydroxy-2,3,4,5-tetrahydrodipicolinate in the cytosol. L-aspartate-4-semialdehyde hydro-lyase [adding pyruvate and cyclizing; (2S,4S)-4-hydroxy-2,3,4,5-tetrahydrodipicolinate-forming] (EC 4.3.3.7), encoded by bin40.fa_assembly.RAST.CDS.1245_mRNA and bin40.fa_assembly.RAST.CDS.179 and bin40.fa_assembly.RAST.CDS.179_mRNA and bin40.fa_assembly.RAST.CDS.1245.
- L-2-Amino-6-oxopimelate -> H2O + H+ + tetrahydrodipicolinate in the cytosol. rxn03012 (EC 3.5.99.-), no gene assigned.